Pentose phosphate pathway in Arcobacter nitrofigilis (strain ATCC 33309 / DSM 7299 / LMG 7604 / NCTC 12251 / CI)
Subsystem of Path2Models BMID000000140561, a genome-scale metabolic model of Arcobacter nitrofigilis (strain ATCC 33309 / DSM 7299 / LMG 7604 / NCTC 12251 / CI). It holds 18 reactions and 18 genes.
The model assigns no subsystems; reactions are grouped by the KEGG pathway of their KEGG reaction, so a group may be only a fragment of its pathway. Arrows are two-way because the pipeline did not curate directions.

1. D-fructose-1,6-bisphosphate D-glyceraldehyde-3-phosphate-lyase (glycerone-phosphate-forming), EC 4.1.2.13
   D-fructofuranose 1,6-bisphosphate(4-) <=> D-glyceraldehyde 3-phosphate + glycerone phosphate  (intracellular)
   Genes: Arnit_0611

2. 2-dehydro-3-deoxy-D-gluconate-6-phosphate D-glyceraldehyde-3-phosphate-lyase, EC 4.1.2.-, 4.1.2.14
   pyruvate + D-glyceraldehyde 3-phosphate <=> 2-dehydro-3-deoxy-6-phosphonato-D-gluconate(3-)  (intracellular)
   Genes: Arnit_0217

3. 6-Phospho-D-gluconate hydro-lyase(2-dehydro-3-deoxy-6-phospho-D-gluconate-forming), EC 4.2.1.12
   H2O + 2-dehydro-3-deoxy-6-phosphonato-D-gluconate(3-) <=> 6-phosphonatooxy-D-gluconate  (intracellular)
   Genes: Arnit_0216

4. 6-Phospho-D-glucono-1,5-lactone lactonohydrolase, EC 3.1.1.31
   H2O + 6-O-phosphono-D-glucono-1,5-lactone <=> H(+) + 6-phosphonatooxy-D-gluconate  (intracellular)
   Genes: Arnit_0215

5. Sedoheptulose-7-phosphate:D-glyceraldehyde-3-phosphate glycolaldehyde transferase, EC 2.2.1.1
   sedoheptulose 7-phosphate(2-) + D-glyceraldehyde 3-phosphate <=> D-xylulose 5-phosphate(2-) + D-ribose 5-phosphate  (intracellular)
   Genes: Arnit_2527 or Arnit_2929 or Arnit_2930

6. ATP:D-ribose-5-phosphate diphosphotransferase, EC 2.7.6.1
   H(+) + AMP + 5-phosphoribosyl diphosphate <=> ATP + D-ribose 5-phosphate  (intracellular)
   Genes: Arnit_0746

7. D-ribose-5-phosphate aldose-ketose-isomerase, EC 5.3.1.20, 5.3.1.6
   D-ribulose 5-phosphate(2-) <=> D-ribose 5-phosphate  (intracellular)
   Genes: Arnit_0907

8. D-Ribose 1,5-phosphomutase, EC 5.4.2.2, 5.4.2.7
   alpha-D-ribose 1-phosphate(2-) <=> D-ribose 5-phosphate  (intracellular)
   Genes: Arnit_0104 or Arnit_0218

9. D-Ribulose-5-phosphate 3-epimerase, EC 5.1.3.1
   D-xylulose 5-phosphate(2-) <=> D-ribulose 5-phosphate(2-)  (intracellular)
   Genes: Arnit_2160

10. D-Fructose 6-phosphate:D-glyceraldehyde-3-phosphate glycolaldehyde transferase, EC 2.2.1.1
   D-xylulose 5-phosphate(2-) + D-erythrose 4-phosphate(2-) <=> D-glyceraldehyde 3-phosphate + beta-D-fructofuranose 6-phosphate(2-)  (intracellular)
   Genes: Arnit_2527 or Arnit_2929 or Arnit_2930

11. sedoheptulose-7-phosphate:D-glyceraldehyde-3-phosphate glyceronetransferase, EC 2.2.1.2
   D-erythrose 4-phosphate(2-) + beta-D-fructofuranose 6-phosphate(2-) <=> sedoheptulose 7-phosphate(2-) + D-glyceraldehyde 3-phosphate  (intracellular)
   Genes: Arnit_2857

12. D-Fructose-1,6-bisphosphate 1-phosphohydrolase, EC 3.1.3.11
   H2O + D-fructofuranose 1,6-bisphosphate(4-) <=> beta-D-fructofuranose 6-phosphate(2-) + phosphate  (intracellular)
   Genes: Arnit_1720

13. alpha-D-Glucose 6-phosphate ketol-isomerase, EC 5.3.1.9
   beta-D-fructofuranose 6-phosphate(2-) <=> alpha-D-glucose 6-phosphate(2-)  (intracellular)
   Genes: Arnit_0219 or Arnit_0364

14. alpha-D-Glucose 6-phosphate ketol-isomerase, EC 5.1.3.15, 5.3.1.9
   alpha-D-glucose 6-phosphate(2-) <=> beta-D-glucose 6-phosphate(2-)  (intracellular)
   Genes: Arnit_0219 or Arnit_0364

15. D-glucose-6-phosphate:NADP+ 1-oxidoreductase, EC 1.1.1.49
   H(+) + 6-O-phosphono-D-glucono-1,5-lactone + NADPH <=> NADP(+) + beta-D-glucose 6-phosphate(2-)  (intracellular)
   Genes: Arnit_0214

16. ATP:D-fructose-6-phosphate 1-phosphotransferase, EC 2.7.1.11
   H(+) + D-fructofuranose 1,6-bisphosphate(4-) + ADP <=> ATP + beta-D-fructofuranose 6-phosphate(2-)  (intracellular)
   Genes: Arnit_1720

17. ADP:D-fructose-6-phosphate 1-phosphotransferase, EC 2.7.1.146
   H(+) + AMP + D-fructofuranose 1,6-bisphosphate(4-) <=> ADP + beta-D-fructofuranose 6-phosphate(2-)  (intracellular)
   Genes: Arnit_1720

18. ATP:ribose-1,5-bisphosphate phosphotransferase, EC 2.7.4.23
   5-phosphoribosyl diphosphate + ADP <=> ATP + alpha-D-ribose 1,5-bisphosphate  (intracellular)
   Genes: Arnit_0346